One subsystem of AGORA2 Streptococcus pneumoniae GA49447, a genome-scale metabolic model of Streptococcus pneumoniae GA49447, version 2.01: 11 reactions and 9 genes.

- apoprotein + CoA -> acyl carrier protein + H+ + adenosine 3,5-bismonophosphate(4-) in the cytosol. acyl-carrier protein synthase (EC 2.7.8.7), encoded by SPAR113_RS11765.
- 3-methyl-2-oxobutanoate + H2O + 5,10-Methylenetetrahydrofolate -> 2-Dehydropantoate + 5,6,7,8-Tetrahydrofolate in the cytosol. 3-methyl-2-oxobutanoate hydroxymethyltransferase (EC 2.1.2.11), no gene assigned.
- 2-Dehydropantoate + H+ + NADPH <-> NADP+ + (R)-Pantoate in the cytosol. 2 dehydropantoate 2 reductase (EC 1.1.1.169), encoded by SPAR113_RS05925.
- beta-alanine + ATP + (R)-Pantoate -> AMP + H+ + (R)-Pantothenate + Diphosphate in the cytosol. pantothenate synthase (EC 6.3.2.1), no gene assigned.
- ATP + (R)-Pantothenate -> D-4-Phosphopantothenate + ADP + H+ in the cytosol. Pantothenate Kinase (EC 2.7.1.33), encoded by 760854.3.865_7.peg.
- D-4-Phosphopantothenate + ATP + L-cysteine -> N-((R)-4-Phosphopantothenoyl)-L-cysteine + AMP + H+ + Diphosphate in the cytosol. Phosphopantothenate-Cysteine Ligase (EC 6.3.2.-, 6.3.2.5), encoded by SPAR113_RS09535.
- N-((R)-4-Phosphopantothenoyl)-L-cysteine + H+ -> CO2 + Pantetheine 4-phosphate in the cytosol. Phosphopantothenoylcysteine Decarboxylase (EC 4.1.1.36), encoded by 760854.3.1257.peg.
- ATP + H+ + Pantetheine 4-phosphate -> Dephospho-CoA + Diphosphate in the cytosol. Phosphopantetheine Adenylyltransferase (Ec 2.7.7.3), encoded by 760854.3.1988_15.peg or 760854.3.1989_15.peg.
- ATP + Dephospho-CoA -> ADP + CoA + H+ in the cytosol. Dephospho Coenzyme A Kinase (EC 2.7.1.24), encoded by 760854.3.993_12.peg.
- ATP + pantetheine <-> ADP + H+ + Pantetheine 4-phosphate in the cytosol. ATP:Pantothenate 4-Phosphotransferase (EC 2.7.1.33), encoded by 760854.3.865_7.peg.
- D-4-Phosphopantothenate + CTP + L-cysteine -> N-((R)-4-Phosphopantothenoyl)-L-cysteine + CMP + H+ + Diphosphate in the cytosol. (R)-4-Phosphopantothenate:L-Cysteine Ligase Ec:6.3.2.5, encoded by 760854.3.1256.peg.

Genes: SPAR113_RS11765, 760854.3.993_12.peg, SPAR113_RS05925, 760854.3.865_7.peg, 760854.3.1257.peg, SPAR113_RS09535, 760854.3.1988_15.peg, 760854.3.1989_15.peg, 760854.3.1256.peg

Subsystem: CoA synthesis